One subsystem of EMBL GEMs Clostridium baratii str Sullivan, a genome-scale metabolic model of Clostridium baratii str Sullivan: 21 reactions and 17 genes.
The model file names no subsystems; reactions are grouped by the subsystem or pathway that their identifiers have in BiGG, VMH, KEGG or MetaCyc, so a group may be only a fragment of its pathway.

reaction | equation | compartment | EC | gene rule | PMID
Acetylornithine transaminase | N2-Acetyl-L-ornithine + 2-Oxoglutarate <=> N-Acetyl-L-glutamate 5-semialdehyde + L-Glutamate | cytosol | 2.6.1.11 | WP_039311252.1 or WP_039314570.1 | -
N-acetyl-g-glutamyl-phosphate reductase | N-Acetyl-L-glutamate 5-semialdehyde + NADP+ + Phosphate <=> N-Acetyl-L-glutamyl 5-phosphate + H+ + NADPH | cytosol | 1.2.1.38 | WP_039311249.1 | -
N-acetylornithine deacetylase | N-Acetyl-L-glutamate 5-semialdehyde + H2O => Acetate + L-Glutamate 5-semialdehyde | cytosol | - | - | -
L-glutamate 5-semialdehyde dehydratase (spontaneous) | L-Glutamate 5-semialdehyde => 1-Pyrroline-5-carboxylate + H+ + H2O | cytosol | - | none (spontaneous) | -
Pyrroline-5-carboxylate reductase | 1-Pyrroline-5-carboxylate + 2 H+ + NADPH => NADP+ + L-Proline | cytosol | 1.5.1.2 | WP_039312275.1 | -
Pyrroline-5-carboxylate reductase(nadh) | 1-Pyrroline-5-carboxylate + 2 H+ + NADH => NAD+ + L-Proline | cytosol | 1.5.99.8 | WP_039312275.1 | -
N-acetylglutamate synthase | Acetyl-CoA + L-Glutamate => N-Acetyl-L-glutamate + CoA + H+ | cytosol | 2.3.1.1 | WP_039311250.1 | -
Acetylglutamate kinase | N-Acetyl-L-glutamate + ATP => N-Acetyl-L-glutamyl 5-phosphate + ADP | cytosol | 2.7.2.8 | WP_039311251.1 | -
Glutamate 5-kinase | ATP + L-Glutamate => ADP + L-Glutamate 5-phosphate | cytosol | 2.7.2.11 | WP_039312426.1 | -
Glutamate-5-semialdehyde dehydrogenase | L-Glutamate 5-phosphate + H+ + NADPH => L-Glutamate 5-semialdehyde + NADP+ + Phosphate | cytosol | 1.2.1.41 | WP_039312428.1 | -
Carbamoyl-phosphate synthase (glutamine-hydrolysing) | 2 ATP + L-Glutamine + H2O + Bicarbonate => 2 ADP + Carbamoyl phosphate + L-Glutamate + 2 H+ + Phosphate | cytosol | 6.3.5.5 | WP_039312445.1 and WP_039312447.1 | -
Ornithine carbamoyltransferase | Carbamoyl phosphate + Ornithine <=> L-Citrulline + H+ + Phosphate | cytosol | 2.1.3.3 | WP_039311253.1 | -
Argininosuccinate synthase | L-Aspartate + ATP + L-Citrulline => AMP + N(omega)-(L-Arginino)succinate + H+ + Diphosphate | cytosol | 6.3.4.5 | WP_039311247.1 | -
Argininosuccinate lyase | N(omega)-(L-Arginino)succinate <=> L-Arginine + Fumarate | cytosol | 4.3.2.1 | WP_039311248.1 | -
Arginine decarboxylase | L-Arginine + H+ => Agmatine + CO2 | cytosol | 4.1.1.19 | WP_039310919.1 | -
Agmatinase | Agmatine + H2O => Putrescine + Urea | cytosol | 3.5.3.11 | - | -
Putrescine Transaminase | 2-Oxoglutarate + Putrescine => 4-Aminobutanal + L-Glutamate | cytosol | 2.6.1.82 | - | -
Aminobutyraldehyde dehydrogenase | 4-Aminobutanal + H2O + NAD+ => 4-Aminobutanoate + 2 H+ + NADH | cytosol | 1.2.1.3 | WP_039313083.1 | -
Ornithine Decarboxylase | H+ + Ornithine => CO2 + Putrescine | cytosol | 4.1.1.17 | WP_039310919.1 | -
Succinate-semialdehyde dehydrogenase (NAD) | H2O + NAD+ + Succinic semialdehyde => 2 H+ + NADH + Succinate | cytosol | 1.2.1.24 | WP_039313749.1 | -
Succinate-semialdehyde dehydrogenase (NADP) | H2O + NADP+ + Succinic semialdehyde => 2 H+ + NADPH + Succinate | cytosol | 1.2.1.79 | WP_039312953.1 or WP_039313749.1 | -

Subsystem: Arginine and proline metabolism